Ascorbate and aldarate metabolism in Homo sapiens
Subsystem of HT29 (SysBioChalmers/EnzymeConstrained_humanModels), a genome-scale metabolic model of Homo sapiens. It holds 4 reactions and 7 genes.

- D-glucurono-6,3-lactone + H2O ⇌ glucuronate + H+ in the endoplasmic reticulum. HMR_8345, no gene assigned.
- D-glucurono-6,3-lactone + 2 H2O + NAD+ → D-glucarate + 3 H+ + NADH in the cytosol. HMR_8349 (EC 1.2.1.3), encoded by ALDH3A2 or ALDH2 or ALDH1B1 or ALDH9A1 or ALDH7A1.
- ascorbate + lipoic acid ⇌ dehydroascorbic acid + dihydrolipoate in the cytosol. HMR_6394 (EC 1.8.5.-), no gene assigned. PMID 11160563.
- dehydroascorbic acid + H+ + NADPH → ascorbate + NADP+ in the cytosol. HMR_6396, encoded by GLRX2 or GLRX.